Cardiolipin Biosynthesis CL(18:0/18:4(6Z,9Z,12Z,15Z)/20:3(11Z,14Z,17Z)/20:5(5Z,8Z,11Z,14Z,17Z)) (SMP0290284)

Organism: Mus musculus
Category: Metabolite Pathway / Metabolic

Reactions among these elements
1. Dihydroxyacetone phosphate + NADH => Glycerol 3-phosphate + NAD; enzyme: Glycerol-3-phosphate dehydrogenase [NAD(+)], cytoplasmic (Gpd1)
2. LysoPA(18:0/0:0) + Stearidonoyl-CoA => Coenzyme A + PA(18:0/18:4(6Z,9Z,12Z,15Z)); enzyme: 1-Acyl-sn-glycerol-3-phosphate acyltransferase epsilon

Proteins
Glycerol-3-phosphate dehydrogenase [NAD(+)], cytoplasmic (Gpd1, P13707); Glycerol-3-phosphate dehydrogenase [NAD(+)], cytoplasmic (Gpd1, Q5DTS5); 1-Acyl-sn-glycerol-3-phosphate acyltransferase epsilon (Agpat5, Q9D1E8); 1-acyl-sn-glycerol-3-phosphate acyltransferase epsilon (Agpat5, Q8CGN6); Phosphatidate cytidylyltransferase 2 (Cds2, Q99L43); Phosphatidate cytidylyltransferase 2 (Cds2, Q6NSU1); CDP-diacylglycerol--glycerol-3-phosphate 3-phosphatidyltransferase, mitochondrial (Pgs1, Q8BHF7); CDP-diacylglycerol--glycerol-3-phosphate 3-phosphatidyltransferase, mitochondrial (Pgs1, Q8R4R7); Phosphatidylglycerophosphatase and protein-tyrosine phosphatase 1 (Ptpmt1, Q66GT5); Phosphatidylglycerophosphatase and protein-tyrosine phosphatase 1 (Ptpmt1, Q9D622); Glycerol-3-phosphate acyltransferase; Cardiolipin synthase

Genes in the diagram
Gpam, Crls1

Metabolites
Coenzyme A; Cytidine monophosphate; Cytidine triphosphate; Dihydroxyacetone phosphate; Glycerol 3-phosphate; Heptadecanoyl-CoA; Hydrogen Ion; LysoPA(18:0/0:0); NAD; NADH; PA(18:0/18:4(6Z,9Z,12Z,15Z)); PG(16:0/16:0); Phosphate; Pyrophosphate; Stearidonoyl-CoA; Water

Description
Cardiolipin (CL) is an important component of the inner mitochondrial membrane where it constitutes about 20% of the total lipid composition. It is essential for the optimal function of numerous enzymes that are involved in mitochondrial energy metabolism (Wikipedia). Cardiolipin biosynthesis occurs mainly in the mitochondria, but there also exists an alternative synthesis route for CDP-diacylglycerol that takes place in the endoplasmic reticulum. This second route may supplement this pathway. All membrane-localized enzymes are coloured dark green in the image. First, dihydroxyacetone phosphate (or glycerone phosphate) from glycolysis is used by the cytosolic enzyme glycerol-3-phosphate dehydrogenase [NAD(+)] to synthesize sn-glycerol 3-phosphate. Second, the mitochondrial outer membrane enzyme glycerol-3-phosphate acyltransferase esterifies an acyl-group to the sn-1 position of sn-glycerol 3-phosphate to form 1-acyl-sn-glycerol 3-phosphate (lysophosphatidic acid or LPA). Third, the enzyme 1-acyl-sn-glycerol-3-phosphate acyltransferase converts LPA into phosphatidic acid (PA or 1,2-diacyl-sn-glycerol 3-phosphate) by esterifying an acyl-group to the sn-2 position of the glycerol backbone. PA is then transferred to the inner mitochondrial membrane to continue cardiolipin synthesis. Fourth, magnesium-dependent phosphatidate cytidylyltransferase catalyzes the conversion of PA into CDP-diacylglycerol. Fifth, CDP-diacylglycerol--glycerol-3-phosphate 3-phosphatidyltransferase synthesizes phosphatidylglycerophosphate (PGP). Sixth, phosphatidylglycerophosphatase and protein-tyrosine phosphatase dephosphorylates PGP to form phosphatidylglycerol (PG). Last, cardiolipin synthase catalyzes the synthesis of cardiolipin by transferring a phosphatidyl group from a second CDP-diacylglycerol to PG. It requires a divalent metal cation cofactor.

References
PMID 3027100, PMID 3755721, PMID 3015943, PMID 1721057, PMID 16682971, PMID 16141072